Pathway: Mycolic acid biosynthesis - Chlamydia muridarum Nigg3 clone G0.1.1
KEGG pathway cmm00074
Organism: Chlamydia muridarum Nigg3 clone G0.1.1 (Prokaryotes > Bacteria > Chlamydiota > Chlamydia)
Genes are placed on KEGG's reference pathway by orthology. The organism may not use every step.
Only part of this genome's gene assignments is listed here.
Class: Metabolism > Lipid metabolism

[Reactions]
* Malonyl-CoA + Acyl-carrier protein => Malonyl-[acyl-carrier protein]. Malonyl-CoA + Acyl-carrier protein <=> CoA + Malonyl-[acyl-carrier protein] (R01626, EC 2.3.1.39). Catalysed by [acyl-carrier-protein] S-malonyltransferase: NC80_02565.
* Apo-[acyl-carrier protein] => Acyl-carrier protein. CoA + Apo-[acyl-carrier protein] <=> Adenosine 3',5'-bisphosphate + Acyl-carrier protein (R01625, EC 2.7.8.7). Catalysed by holo-[acyl-carrier protein] synthase: NC80_01850.
